AGORA2 Helicobacter pylori HP260AFi: Lipopolysaccharide biosynthesis
Organism: Helicobacter pylori HP260AFi
31 reactions and 21 genes.
Reactions are grouped by the subsystem they have in other AGORA2 strains.

reaction | equation | compartment | EC | gene rule | PMID
3-deoxy-D-manno-octulosonic-acid 8-phosphate synthease, reversible | D-Arabinose 5-phosphate + Water + Phosphoenolpyruvate <=> 3-Deoxy-D-manno-octulosonate 8-phosphate + hydrogenphosphate | cytoplasm | 2.5.1.55 | HMPREF1448_RS02435 | -
3-deoxy-manno-octulosonate-8-phosphatase | Water + 3-Deoxy-D-manno-octulosonate 8-phosphate => 3-Deoxy-D-manno-2-octulosonate + hydrogenphosphate | cytoplasm | 3.1.3.45 | HMPREF1448_RS02540 | -
3-deoxy-manno-octulosonate cytidylyltransferase | CTP + 3-Deoxy-D-manno-2-octulosonate => CMP-3-deoxy-D-manno-octulosonate + Diphosphate | cytoplasm | 2.7.7.38 | HMPREF1448_RS06960 or WP_001952354.1 or HMPREF1448_RS06495 or WP_000656951.1 | -
3-deoxy-D-manno-octulosonic acid transferase | CMP-3-deoxy-D-manno-octulosonate + KDO-lipid IV(A) <=> CMP + proton + KDO(2)-lipid IV(A) | cytoplasm | 2.4.99.13 | - | -
Endotoxin Synthesis (lauroyl transferase) | Dodecanoyl-ACP (n-C12:0ACP) + KDO(2)-lipid IV(A) => acyl carrier protein + KDO(2)-lipid IV(A) with laurate | cytoplasm | 2.3.1.- | HMPREF1448_RS07215 or WP_025448800.1 | -
Endotoxin Synthesis (myristoyl transferase) | KDO(2)-lipid IV(A) with laurate + Myristoyl-ACP (n-C14:0ACP) => acyl carrier protein + KDO(2)-lipid (A) | cytoplasm | 2.3.1.- | - | -
heptosyltransferase I (LPS core synthesis) | ADP-L-glycero-D-manno-heptose + KDO(2)-lipid (A) => ADP + proton + heptosyl-kdo2-lipidA | cytoplasm | 2.4.1.- | WP_001952320.1 or HMPREF1448_RS07210 | -
heptosyltransferase II (LPS core synthesis) | ADP-L-glycero-D-manno-heptose + heptosyl-kdo2-lipidA => ADP + proton + heptosyl-heptosyl-kdo2-lipidA | cytoplasm | 2.4.1.- | HMPREF1448_RS03420 or HMPREF1448_RS02945 | -
LPS heptose kinase I (LPS core synthesis) | ATP + heptosyl-heptosyl-kdo2-lipidA => ADP + proton + phospho-heptosyl-heptosyl-kdo2-lipidA | cytoplasm | 2.7.1.166 | - | -
heptosyltransferase III (LPS core synthesis) | ADP-L-glycero-D-manno-heptose + phospho-heptosyl-heptosyl-kdo2-lipidA => ADP + proton + heptosyl-phospho-heptosyl-heptosyl-kdo2-lipidA | cytoplasm | 2.4.1.- | - | -
LPS heptose kinase II (LPS core synthesis) | ATP + heptosyl-phospho-heptosyl-heptosyl-kdo2-lipidA => ADP + proton + phospho-heptosyl-phospho-heptosyl-heptosyl-kdo2-lipidA | cytoplasm | 2.7.1.167 | - | -
3-deoxy-D-manno-octulosonic acid transferase III (LPS core biosynthesis) | CMP-3-deoxy-D-manno-octulosonate + phospho-heptosyl-phospho-heptosyl-heptosyl-kdo2-lipidA => CMP + proton + kdo-phospho-heptosyl-phospho-heptosyl-heptosyl-kdo2-lipidA | cytoplasm | 2.4.99.12 | - | -
rhamnosyltransferase I (LPS core biosynthesis) | dTDP-L-rhamnose + kdo-phospho-heptosyl-phospho-heptosyl-heptosyl-kdo2-lipidA => dTDP + proton + inner core oligosaccharide lipid A (E coli) | cytoplasm | 2.4.1.- | - | -
glucosyltransferase I (LPS core synthesis) | inner core oligosaccharide lipid A (E coli) + UDPglucose => glucosyl-inner core oligosaccharide lipid A + proton + UDP | cytoplasm | 2.4.1.- | - | -
galactosyltransferase I (LPS core synthesis) | glucosyl-inner core oligosaccharide lipid A + UDPglucose => galactosyl-glucosyl-inner core oligosaccharide lipid A + proton + UDP | cytoplasm | 2.4.1.- | - | -
glucosyltransferase II (LPS core synthesis) | galactosyl-glucosyl-inner core oligosaccharide lipid A + UDPglucose => glucosyl-galactosyl-glucosyl-inner core oligosaccharide lipid A + proton + UDP | cytoplasm | 2.4.1.- | - | -
glucosyltransferase III (LPS core synthesis) | glucosyl-galactosyl-glucosyl-inner core oligosaccharide lipid A + UDPglucose => glucosyl-glucosyl-galactosyl-glucosyl-inner core oligosaccharide lipid A + proton + UDP | cytoplasm | 2.4.1.- | - | -
heptosyltransferase IV (LPS core synthesis) | ADP-L-glycero-D-manno-heptose + glucosyl-glucosyl-galactosyl-glucosyl-inner core oligosaccharide lipid A => ADP + core oligosaccharide lipid A + proton | cytoplasm | 2.4.1.56 | - | -
3-deoxy-D-manno-octulosonic acid transferase | CMP-3-deoxy-D-manno-octulosonate + 2,3,23-Tetrakis(beta-hydroxymyristoyl)-D-glucosaminyl-1,6-beta-D-glucosamine 1,4-bisphosphate => CMP + proton + KDO-lipid IV(A) | cytoplasm | 2.4.99.12 | - | -
3-Deoxy-D-manno-octulosonate synthase | D-Arabinose + Pyruvate => 3-Deoxy-D-manno-2-octulosonate | cytoplasm | 4.1.2.23 | - | -
sedoheptulose 7-phosphate isomerase (reversible) | Sedoheptulose 7-phosphate <=> D-Glycero-D-manno-heptose 7-phosphate | cytoplasm | 5.3.1.- | - | -
D-glycero-D-manno-heptose 7-phosphate kinase | ATP + D-Glycero-D-manno-heptose 7-phosphate => ADP + D-Glycero-D-manno-heptose 1,7-bisphosphate + proton | cytoplasm | 2.7.1.167, 2.7.7.70 | - | -
D-glycero-D-manno-heptose 1,7-bisphosphate phosphatase | D-Glycero-D-manno-heptose 1,7-bisphosphate + Water => D-Glycero-D-manno-heptose 1-phosphate + hydrogenphosphate | cytoplasm | 3.1.3.82, 3.1.3.83 | HMPREF1448_RS04700 | -
D-glycero-D-manno-hepose 1-phosphate adenyltransferase | ATP + D-Glycero-D-manno-heptose 1-phosphate + proton => ADP-D-glycero-D-manno-heptose + Diphosphate | cytoplasm | 2.7.1.167, 2.7.7.70 | - | -
ADP-D-glycero-D-manno-heptose epimerase | ADP-D-glycero-D-manno-heptose => ADP-L-glycero-D-manno-heptose | cytoplasm | 5.1.3.20 | HMPREF1448_RS04695 | -
dTDP-4-dehydrorhamnose reductase, reversible | dTDP-4-dehydro-6-deoxy-L-mannose(2-) + proton + Nicotinamide adenine dinucleotide phosphate - reduced <=> dTDP-L-rhamnose + Nicotinamide adenine dinucleotide phosphate | cytoplasm | 1.1.1.133 | - | -
UDP-3-O-acetylglucosamine deacetylase | Water + UDP-3-O-(3-hydroxytetradecanoyl)-N-acetylglucosamine => Acetate + UDP-3-O-(3-hydroxytetradecanoyl)-D-glucosamine | cytoplasm | 3.5.1.108 | HMPREF1448_RS07765 or WP_001952235.1 | -
UDP-3-O-(3-hydroxymyristoyl)glucosamine acyltransferase | (R)-3-Hydroxytetradecanoyl-[acyl-carrier protein] + UDP-3-O-(3-hydroxytetradecanoyl)-D-glucosamine => acyl carrier protein + proton + UDP-2,3-bis(3-hydroxytetradecanoyl)glucosamine | cytoplasm | 2.3.1.191 | HMPREF1448_RS06590 | -
Lipid A disaccaride synthase | 2,3-Bis(3-hydroxytetradecanoyl)-beta-D-glucosaminyl 1-phosphate + UDP-2,3-bis(3-hydroxytetradecanoyl)glucosamine => proton + Lipid A Disaccharide + UDP | cytoplasm | 2.4.1.182 | HMPREF1448_RS04735 or WP_001952570.1 | -
Tetraacyldisaccharide 4kinase | ATP + Lipid A Disaccharide => ADP + proton + 2,3,23-Tetrakis(beta-hydroxymyristoyl)-D-glucosaminyl-1,6-beta-D-glucosamine 1,4-bisphosphate | cytoplasm | 2.7.1.130 | WP_001952280.1 or HMPREF1448_RS07455 | -
UDP-sugar hydrolase | Water + UDP-2,3-bis(3-hydroxytetradecanoyl)glucosamine => 2 proton + 2,3-Bis(3-hydroxytetradecanoyl)-beta-D-glucosaminyl 1-phosphate + UMP | cytoplasm | 3.6.1.45 | - | -

Genes: HMPREF1448_RS04695, HMPREF1448_RS07215, WP_025448800.1, HMPREF1448_RS04700, WP_001952320.1, HMPREF1448_RS07210, HMPREF1448_RS03420, HMPREF1448_RS02945, HMPREF1448_RS06960, WP_001952354.1, HMPREF1448_RS06495, WP_000656951.1, HMPREF1448_RS02540, HMPREF1448_RS02435, HMPREF1448_RS04735, WP_001952570.1, WP_001952280.1, HMPREF1448_RS07455, HMPREF1448_RS06590, HMPREF1448_RS07765, WP_001952235.1